EMBL GEMs Helicobacter winghamensis ATCC BAA 430: Reactions with no subsystem
Organism: Helicobacter winghamensis ATCC BAA 430
5 reactions and 2 genes.

1. 2-hydroxyhepta-2,4-diene-1,7-dioate isomerase
   2-Hydroxyhepta-2-4-dienedioate <=> 2-Oxohept-3-ene-1,7-dioate  (cytosol)

2. KDOCT, EC 2.7.7.38
   CTP + 3-Deoxy-D-manno-2-octulosonate => CMP-3-deoxy-D-manno-octulosonate + Diphosphate  (cytosol)
   Genes: WP_006803156.1

3. SCYSSL
   2 Reduced glutathione + S-Sulfo-L-cysteine <=> L-Cysteine + Oxidized glutathione + H+ + Sulfite  (cytosol)

4. Cysteine lyase (nadph)
   L-Cysteine + H+ + Nicotinamide adenine dinucleotide phosphate - reduced => L-Alanine + Hydrogen sulfide + Nicotinamide adenine dinucleotide phosphate  (cytosol)
   Genes: WP_006802902.1

5. Biomass reaction
   0.000215957 10-Formyltetrahydrofolate + 0.497466 L-Alanine + 0.000215957 S-Adenosyl-L-methionine + 0.286451 L-Arginine + 0.233442 L-Asparagine + 0.233442 L-Aspartate + 52.4155 ATP + 0.00504062 Calcium + 0.00504062 Chloride + 0.000557809 Coenzyme A + 9.68419e-05 Co2+ + 0.129292 CTP + 0.000686609 Cu2+ + 0.0886878 L-Cysteine + 0.0253397 DATP + 0.0261638 DCTP + 0.0261638 DGTP + 0.0253397 DTTP + 0.000215957 Flavin adenine dinucleotide oxidized + 0.00650293 Fe2+ + 0.00756142 Fe3+ + 0.254849 L-Glutamine + 0.254849 L-Glutamate + 0.59329 Glycine + 0.208303 GTP + 47.0666 H2O + 0.0917461 L-Histidine + 0.281354 L-Isoleucine + 0.189029 Potassium + 0.436303 L-Leucine + 0.332324 L-Lysine + 0.148832 L-Methionine + 0.00840103 Magnesium + 0.000215957 5,10-Methylenetetrahydrofolate + 0.000669178 Mn2+ + 9.68419e-05 Menaquinol 8 + 0.00177318 Nicotinamide adenine dinucleotide + 0.000432883 Nicotinamide adenine dinucleotide phosphate + 0.179414 L-Phenylalanine + 0.214074 L-Proline + 0.000215957 Pyridoxal 5'-phosphate + 0.000215957 Riboflavin + 0.208977 L-Serine + 0.004201 Sulfate + 0.000215957 5,6,7,8-Tetrahydrofolate + 0.000215957 Thiamine diphosphate + 0.245675 L-Threonine + 0.0550478 L-Tryptophan + 0.133541 L-Tyrosine + 0.0968419 Undecaprenyl-diphospho-N-acetylmuramoyl-(N-acetylglucosamine)-L-ala-D-glu-meso-2,6-diaminopimeloyl-D-ala-D-ala + 0.139553 UTP + 0.409798 L-Valine + 0.000330231 Zinc => 52.2462 ADP + 52.2462 H+ + 52.242 Phosphate + 0.749462 Diphosphate  (cytosol)

Genes: WP_006802902.1, WP_006803156.1